JB_bin_11_pep (JianfengLiu1/Biohydrogen_GEMs_iMeta): Cysteine Metabolism
Organism: an organism or community that the file does not name
8 reactions and 10 genes.
The model file names no subsystems; reactions are grouped by the subsystem or pathway that their identifiers have in BiGG, VMH, KEGG or MetaCyc, so a group may be only a fragment of its pathway.

1. 3-sulfino-alanine transaminase (irreversible) (3SALATAi), EC 2.6.1.1
   3-Sulfino-L-alanine + 2-Oxoglutarate + H+ <-> 3-Sulfinopyruvate + L-Glutamate  (cytosol)
   MetaNetX MNXR94980

2. ASPA2
   3-Sulfino-L-alanine + 2-Oxoglutarate + H+ -> 3-Sulfinopyruvate + L-Glutamate  (cytosol)
   Genes: JB_bin_11_GM001820

3. Phosphoadenylyl-sulfate reductase (thioredoxin) (PAPSR), EC 1.8.4.8
   3'-Phosphoadenylyl sulfate + Reduced thioredoxin -> 2 H+ + Adenosine 3',5'-bisphosphate + Sulfite + Oxidized thioredoxin  (cytosol)
   Genes: JB_bin_11_GM001134
   KEGG R02021; MetaNetX MNXR102376

4. 3',5'-bisphosphate nucleotidase (BPNT), EC 3.1.3.7, 3.1.3.97
   H2O + Adenosine 3',5'-bisphosphate -> AMP + Phosphate  (cytosol)
   Genes: JB_bin_11_GM000657
   Rhea 10040, 10041; KEGG R00188; MetaNetX MNXR96321

5. Sulfite reductase (NADPH2) (SULR), EC 1.8.1.2
   5 H+ + 3 NADPH + Sulfite -> 3 H2O + Hydrogen sulfide + 3 NADP+  (cytosol)
   Genes: JB_bin_11_GM001301
   Rhea 13801, 13802; KEGG R00858; MetaNetX MNXR104650

6. Cysteine synthase (CYSS), EC 2.5.1.47, 2.5.1.65
   O-Acetyl-L-serine + Hydrogen sulfide -> Acetate + L-Cysteine + H+  (cytosol)
   Genes: JB_bin_11_GM000525 or JB_bin_11_GM000526
   Rhea 14829, 14830; KEGG R00897; MetaNetX MNXR97007

7. Cysteine Desulfhydrase (CYSDS), EC 4.4.1.1, 4.4.1.28, 4.4.1.8
   L-Cysteine + H2O -> Hydrogen sulfide + Ammonium + Pyruvate  (cytosol)
   Genes: JB_bin_11_GM000736 or JB_bin_11_GM002720 or JB_bin_11_GM002867
   Rhea 24931, 24932; KEGG R00782; MetaNetX MNXR96994

8. Serine O-acetyltransferase (SERAT), EC 2.3.1.30
   Acetyl-CoA + L-Serine <-> O-Acetyl-L-serine + CoA  (cytosol)
   Genes: JB_bin_11_GM002501
   Rhea 24560, 24561; KEGG R00586; MetaNetX MNXR104275